One subsystem of AGORA 1.03 Alistipes shahii WAL 8301, a genome-scale metabolic model of Alistipes shahii WAL 8301: 30 reactions and 11 genes.

1. 3-deoxy-D-manno-octulosonic-acid 8-phosphate synthease, reversible
   D-Arabinose 5-phosphate + H2O + Phosphoenolpyruvate <-> 3-Deoxy-D-manno-octulosonate 8-phosphate + phosphate  (cytosol)
   Genes: g.3099.peg.144

2. 3-deoxy-manno-octulosonate-8-phosphatase, EC 3.1.3.45
   H2O + 3-Deoxy-D-manno-octulosonate 8-phosphate -> 3-Deoxy-D-manno-2-octulosonate + phosphate  (cytosol)
   Genes: g.3099.peg.2661

3. 3-deoxy-manno-octulosonate cytidylyltransferase, EC 2.7.7.38
   CTP + 3-Deoxy-D-manno-2-octulosonate -> CMP-3-deoxy-D-manno-octulosonate + Diphosphate  (cytosol)
   Genes: g.3099.peg.969 or g.3099.peg.656

4. 3-deoxy-D-manno-octulosonic acid transferase
   CMP-3-deoxy-D-manno-octulosonate + KDO-lipid IV(A) <-> CMP + H+ + KDO(2)-lipid IV(A)  (cytosol)
   Genes: g.3099.peg.2286

5. Endotoxin Synthesis (lauroyl transferase), EC 2.3.1.241
   Dodecanoyl-ACP (n-C12:0ACP) + KDO(2)-lipid IV(A) -> acyl carrier protein + KDO(2)-lipid IV(A) with laurate  (cytosol)
   Genes: g.3099.peg.2940

6. Endotoxin Synthesis (myristoyl transferase), EC 2.3.1.243
   KDO(2)-lipid IV(A) with laurate + Myristoyl-ACP (n-C14:0ACP) -> acyl carrier protein + KDO(2)-lipid (A)  (cytosol)
   Genes: unknown gene

7. heptosyltransferase I (LPS core synthesis), EC 2.4
   ADP-L-glycero-D-manno-heptose + KDO(2)-lipid (A) -> ADP + H+ + heptosyl-kdo2-lipidA  (cytosol)
   Genes: unknown gene

8. heptosyltransferase II (LPS core synthesis), EC 2
   ADP-L-glycero-D-manno-heptose + heptosyl-kdo2-lipidA -> ADP + H+ + heptosyl-heptosyl-kdo2-lipidA  (cytosol)
   Genes: unknown gene

9. LPS heptose kinase I (LPS core synthesis)
   ATP + heptosyl-heptosyl-kdo2-lipidA -> ADP + H+ + phospho-heptosyl-heptosyl-kdo2-lipidA  (cytosol)
   Genes: unknown gene

10. heptosyltransferase III (LPS core synthesis)
   ADP-L-glycero-D-manno-heptose + phospho-heptosyl-heptosyl-kdo2-lipidA -> ADP + H+ + heptosyl-phospho-heptosyl-heptosyl-kdo2-lipidA  (cytosol)
   Genes: unknown gene

11. LPS heptose kinase II (LPS core synthesis)
   ATP + heptosyl-phospho-heptosyl-heptosyl-kdo2-lipidA -> ADP + H+ + phospho-heptosyl-phospho-heptosyl-heptosyl-kdo2-lipidA  (cytosol)
   Genes: unknown gene

12. 3-deoxy-D-manno-octulosonic acid transferase III (LPS core biosynthesis)
   CMP-3-deoxy-D-manno-octulosonate + phospho-heptosyl-phospho-heptosyl-heptosyl-kdo2-lipidA -> CMP + H+ + kdo-phospho-heptosyl-phospho-heptosyl-heptosyl-kdo2-lipidA  (cytosol)
   Genes: unknown gene

13. rhamnosyltransferase I (LPS core biosynthesis)
   dTDP-L-rhamnose + kdo-phospho-heptosyl-phospho-heptosyl-heptosyl-kdo2-lipidA -> dTDP + H+ + inner core oligosaccharide lipid A (E coli)  (cytosol)
   Genes: unknown gene

14. glucosyltransferase I (LPS core synthesis)
   inner core oligosaccharide lipid A (E coli) + UDPglucose -> glucosyl-inner core oligosaccharide lipid A + H+ + UDP  (cytosol)
   Genes: unknown gene

15. galactosyltransferase I (LPS core synthesis)
   glucosyl-inner core oligosaccharide lipid A + UDPglucose -> galactosyl-glucosyl-inner core oligosaccharide lipid A + H+ + UDP  (cytosol)
   Genes: unknown gene

16. glucosyltransferase II (LPS core synthesis)
   galactosyl-glucosyl-inner core oligosaccharide lipid A + UDPglucose -> glucosyl-galactosyl-glucosyl-inner core oligosaccharide lipid A + H+ + UDP  (cytosol)
   Genes: unknown gene

17. glucosyltransferase III (LPS core synthesis)
   glucosyl-galactosyl-glucosyl-inner core oligosaccharide lipid A + UDPglucose -> glucosyl-glucosyl-galactosyl-glucosyl-inner core oligosaccharide lipid A + H+ + UDP  (cytosol)
   Genes: unknown gene

18. heptosyltransferase IV (LPS core synthesis), EC 2.4.1.56
   ADP-L-glycero-D-manno-heptose + glucosyl-glucosyl-galactosyl-glucosyl-inner core oligosaccharide lipid A -> ADP + core oligosaccharide lipid A + H+  (cytosol)
   Genes: unknown gene

19. 3-deoxy-D-manno-octulosonic acid transferase, EC 2.4.99.12
   CMP-3-deoxy-D-manno-octulosonate + 2,3,23-Tetrakis(beta-hydroxymyristoyl)-D-glucosaminyl-1,6-beta-D-glucosamine 1,4-bisphosphate -> CMP + H+ + KDO-lipid IV(A)  (cytosol)
   Genes: g.3099.peg.2286

20. sedoheptulose 7-phosphate isomerase (reversible)
   Sedoheptulose 7-phosphate <-> D-Glycero-D-manno-heptose 7-phosphate  (cytosol)
   Genes: unknown gene

21. D-glycero-D-manno-heptose 7-phosphate kinase
   ATP + D-Glycero-D-manno-heptose 7-phosphate -> ADP + D-Glycero-D-manno-heptose 1,7-bisphosphate + H+  (cytosol)
   Genes: unknown gene

22. D-glycero-D-manno-heptose 1,7-bisphosphate phosphatase
   D-Glycero-D-manno-heptose 1,7-bisphosphate + H2O -> D-Glycero-D-manno-heptose 1-phosphate + phosphate  (cytosol)
   Genes: unknown gene

23. D-glycero-D-manno-hepose 1-phosphate adenyltransferase, EC 2.7.7.70
   ATP + D-Glycero-D-manno-heptose 1-phosphate + H+ -> ADP-D-glycero-D-manno-heptose + Diphosphate  (cytosol)
   Genes: unknown gene

24. ADP-D-glycero-D-manno-heptose epimerase, EC 5.1.3.20
   ADP-D-glycero-D-manno-heptose -> ADP-L-glycero-D-manno-heptose  (cytosol)
   Genes: unknown gene

25. dTDP-4-dehydrorhamnose reductase, reversible
   dTDP-4-dehydro-6-deoxy-L-mannose(2-) + H+ + NADPH <-> dTDP-L-rhamnose + NADP+  (cytosol)
   Genes: (g.3099.peg.2929 or g.3099.peg.1743) or (g.3099.peg.1743 or g.3099.peg.2929)

26. UDP-3-O-acetylglucosamine deacetylase, EC 3.5.1.108
   H2O + UDP-3-O-(3-hydroxytetradecanoyl)-N-acetylglucosamine -> acetate + UDP-3-O-(3-hydroxytetradecanoyl)-D-glucosamine  (cytosol)
   Genes: unknown gene

27. UDP-3-O-(3-hydroxymyristoyl)glucosamine acyltransferase, EC 2.3.1.191
   (R)-3-Hydroxytetradecanoyl-[acyl-carrier protein] + UDP-3-O-(3-hydroxytetradecanoyl)-D-glucosamine -> acyl carrier protein + H+ + UDP-2,3-bis(3-hydroxytetradecanoyl)glucosamine  (cytosol)
   Genes: g.3099.peg.194

28. Lipid A disaccaride synthase, EC 2.4.1.182
   2,3-Bis(3-hydroxytetradecanoyl)-beta-D-glucosaminyl 1-phosphate + UDP-2,3-bis(3-hydroxytetradecanoyl)glucosamine -> H+ + Lipid A Disaccharide + UDP  (cytosol)
   Genes: g.3099.peg.688

29. Tetraacyldisaccharide 4kinase, EC 2.7.1.130
   ATP + Lipid A Disaccharide -> ADP + H+ + 2,3,23-Tetrakis(beta-hydroxymyristoyl)-D-glucosaminyl-1,6-beta-D-glucosamine 1,4-bisphosphate  (cytosol)
   Genes: g.3099.peg.2229

30. UDP-sugar hydrolase, EC 3.6.1.54
   H2O + UDP-2,3-bis(3-hydroxytetradecanoyl)glucosamine -> 2 H+ + 2,3-Bis(3-hydroxytetradecanoyl)-beta-D-glucosaminyl 1-phosphate + UMP  (cytosol)
   Genes: unknown gene

Genes: g.3099.peg.2286, g.3099.peg.2940, g.3099.peg.969, g.3099.peg.656, g.3099.peg.2661, g.3099.peg.144, g.3099.peg.688, g.3099.peg.2929, g.3099.peg.1743, g.3099.peg.2229, g.3099.peg.194

Subsystem: Lipopolysaccharide biosynthesis